AGORA2 Enterococcus faecalis B4568: Tyrosine metabolism
Organism: Enterococcus faecalis B4568
5 reactions and 6 genes.

reaction | equation | compartment | EC | gene rule | PMID
3-Hydroxy-L-Tyrosine Carboxy-Lyase | L-dopa + H+ -> CO2 + Dopamine | cytosol | 4.1.1.28 | 1157407.3.640.peg | -
prephenate dehydrogenase | NAD+ + Prephenate -> 3-(4-hydroxyphenyl)pyruvate + CO2 + NADH | cytosol | 1.3.1.12 | 1157407.3.1533_15.peg | -
Tyrosine Transaminase | 2-Oxoglutarate + L-tyrosine <-> 3-(4-hydroxyphenyl)pyruvate + L-glutamate | cytosol | 2.6.1.1, 2.6.1.5, 2.6.1.57, 2.6.1.9 | 1157407.3.156_21.peg or 1157407.3.2242_21.peg or 1157407.3.886_21.peg | -
PrephenateNADP+ oxidoreductase(decarboxylating) | NADP+ + Prephenate -> 3-(4-hydroxyphenyl)pyruvate + CO2 + NADPH | cytosol | 1.3.1.13 | SQK_RS12155 | -
L-Tyrosine Carboxy-Lyase | H+ + L-tyrosine -> CO2 + Tyramine | cytosol | 4.1.1.25, 4.1.1.28 | 1157407.3.640.peg | -